One subsystem of lgmncmodiMM904_NADcorrected_1127_MTHFDi (tlawrence3/Tasmanian-Devil), a genome-scale metabolic model of Saccharomyces cerevisiae S288C: 13 reactions and 4 genes.
The model file names no subsystems; reactions are grouped by the subsystem or pathway that their identifiers have in BiGG, VMH, KEGG or MetaCyc, so a group may be only a fragment of its pathway.

- Glycogen [cytosol] → Glycogen [vacuole]. Glycogen vacuolar  transport  via autophagy, no gene assigned.
- D_Glucose [cytosol] ⇌ D_Glucose [vacuole]. Glucose transport  vacuolar, no gene assigned.
- Trehalose [cytosol] ⇌ Trehalose [vacuole]. Trehalose vacuolar transport via proton symport, no gene assigned.
- L_Asparagine [cytosol] → L_Asparagine [vacuole]. L asparagine transport in via proton antiport  vacuolar, encoded by AVT1.
- L_Asparagine [vacuole] → L_Asparagine [cytosol]. L asparagine transport out via proton symport  vacuolar, encoded by AVT3 or AVT4.
- L_Glutamine [cytosol] → L_Glutamine [vacuole]. L glutamine transport in via proton antiport  vacuolar, encoded by AVT1.
- L_Glutamine [vacuole] → L_Glutamine [cytosol]. L glutamine transport out via proton symport  vacuolar, encoded by AVT3 or AVT4.
- L_Isoleucine [cytosol] → L_Isoleucine [vacuole]. L isoleucine transport in via proton antiport  vacuolar, encoded by AVT1.
- L_Isoleucine [vacuole] → L_Isoleucine [cytosol]. L isoleucine transport out via proton symport  vacuolar, encoded by AVT3 or AVT4.
- L_Leucine [cytosol] → L_Leucine [vacuole]. L leucine transport in via proton antiport  vacuolar, encoded by AVT1.
- L_Leucine [vacuole] → L_Leucine [cytosol]. L leucine transport out via proton symport  vacuolar, encoded by AVT4 or AVT3.
- L_Tyrosine [cytosol] → L_Tyrosine [vacuole]. L tyrosine transport in via proton antiport  vacuolar, encoded by VBA2 or AVT1.
- L_Tyrosine [vacuole] → L_Tyrosine [cytosol]. L tyrosine transport out via proton symport  vacuolar, encoded by AVT3 or AVT4.

Subsystem: Transport, Vacuolar